Purine synthesis in Enterococcus asini ATCC 700915
Subsystem of AGORA 1.03 Enterococcus asini ATCC 700915, a genome-scale metabolic model of Enterococcus asini ATCC 700915. It holds 11 reactions and 13 genes.

1. adenylsuccinate lyase (ADSL1r), EC 4.3.2.2
   N6-(1,2-Dicarboxyethyl)-AMP <-> AMP + Fumarate  (cytosol)
   Genes: 1158606.3.peg.869

2. adenylosuccinate lyase (ADSL2r), EC 4.3.2.2
   (S)-2-[5-Amino-1-(5-phospho-D-ribosyl)imidazole-4-carboxamido]succinate <-> 5-Amino-1-(5-Phospho-D-ribosyl)imidazole-4-carboxamide + Fumarate  (cytosol)
   Genes: 1158606.3.peg.869

3. Phosphoribosylaminoimidazolecarboxamide Formyltransferase (AICART), EC 2.1.2.3
   10-Formyltetrahydrofolate + 5-Amino-1-(5-Phospho-D-ribosyl)imidazole-4-carboxamide <-> 5-Formamido-1-(5-phospho-D-ribosyl)imidazole-4-carboxamide + 5,6,7,8-Tetrahydrofolate  (cytosol)
   Genes: 1158606.3.peg.880

4. IMP Cyclohydrolase (IMPC), EC 2.1.2.3, 3.5.4.10
   H2O + IMP <-> 5-Formamido-1-(5-phospho-D-ribosyl)imidazole-4-carboxamide  (cytosol)
   Genes: 1158606.3.peg.880

5. Glutamine Phosphoribosyldiphosphate Amidotransferase (GLUPRT), EC 2.4.2.14
   L-glutamine + H2O + 5-Phospho-alpha-D-ribose 1-diphosphate -> L-glutamate(1-) + Diphosphate + 5-Phospho-beta-D-ribosylamine  (cytosol)
   Genes: 1158606.3.peg.877

6. phosphoribosylglycinamide synthetase (PRAGS)
   ATP + Glycine + 5-Phospho-beta-D-ribosylamine -> ADP + N1-(5-Phospho-D-ribosyl)glycinamide + H+ + phosphate  (cytosol)
   Genes: 1158606.3.peg.881

7. phosphoribosylglycinamide formyltransferase, irreversible (GARFTi)
   10-Formyltetrahydrofolate + N1-(5-Phospho-D-ribosyl)glycinamide -> N2-Formyl-N1-(5-phospho-D-ribosyl)glycinamide + H+ + 5,6,7,8-Tetrahydrofolate  (cytosol)
   Genes: 1158606.3.peg.879

8. Phosphoribosylformylglycinamidine Synthase (PRFGS), EC 6.3.5.3
   ATP + N2-Formyl-N1-(5-phospho-D-ribosyl)glycinamide + L-glutamine + H2O -> ADP + 2-(Formamido)-N1-(5-phospho-D-ribosyl)acetamidine + L-glutamate(1-) + H+ + phosphate  (cytosol)
   Genes: 1158606.3.peg.874 or 1158606.3.peg.875 or 1158606.3.peg.876

9. phosphoribosylaminoimidazole synthase (PRAIS), EC 6.3.3.1
   ATP + 2-(Formamido)-N1-(5-phospho-D-ribosyl)acetamidine -> ADP + 5-amino-1-(5-phospho-D-ribosyl)imidazole + 2 H+ + phosphate  (cytosol)
   Genes: 1158606.3.peg.878

10. Phosphoribosylaminoimidazole carboxylase (AIRC4)
   5-amino-1-(5-phospho-D-ribosyl)imidazole + ATP + Bicarbonate -> 5-amino-1-(5-phospho-D-ribosyl)imidazole-4-carboxylate + ADP + H+ + phosphate  (cytosol)
   Genes: 1158606.3.peg.867 or 1158606.3.peg.868

11. phosphoribosylaminoimidazolesuccinocarboxamide synthase (PRASCSi), EC 6.3.2.6
   5-amino-1-(5-phospho-D-ribosyl)imidazole-4-carboxylate + L-aspartate(1-) + ATP -> (S)-2-[5-Amino-1-(5-phospho-D-ribosyl)imidazole-4-carboxamido]succinate + ADP + H+ + phosphate  (cytosol)
   Genes: 1158606.3.peg.412 or 1158606.3.peg.873